One subsystem of output_orthofinder_from_UTI89 (PaulineGHG/aucomana), a genome-scale metabolic model of an organism or community that the file does not name: 5 reactions and 5 genes.

1. UDP-2,3-diacylglucosamine hydrolase
   H2O + UDP-2-N,3-O-bis[(3R)-3-hydroxytetradecanoyl]-α-D-glucosamine → 2 H+ + lipid X (E. coli) + UMP  (cytosol)
   Genes: LF82_1228

2. lipid-A-disaccharide synthase
   lipid X (E. coli) + UDP-2-N,3-O-bis[(3R)-3-hydroxytetradecanoyl]-α-D-glucosamine → H+ + lipid A disaccharide (E. coli) + UDP  (cytosol)
   Genes: LF82_1225

3. tetraacyldisaccharide 4'-kinase
   lipid A disaccharide (E. coli) + ATP → H+ + lipid IVA (E. coli) + ADP  (cytosol)
   Genes: LF82_1229

4. UDP-N-acetylglucosamine acetyltransferase
   UDP-N-acetyl-α-D-glucosamine + a (3R)-3-hydroxytetradecanoyl-[acp] → UDP-3-O-[(3R)-3-hydroxymyristoyl]-N-acetyl-α-D-glucosamine + a soluble [acyl-carrier protein]  (cytosol)
   Genes: LF82_1224

5. UDP-3-O-[3-hydroxymyristoyl] N-acetylglucosamine deacetylase
   UDP-3-O-[(3R)-3-hydroxymyristoyl]-N-acetyl-α-D-glucosamine + H2O → UDP-3-O-(3-hydroxymyristoyl)-α-D-glucosamine + acetate  (cytosol)
   Genes: LF82_1226

Genes: LF82_1225, LF82_1228, LF82_1229, LF82_1226, LF82_1224

Subsystem: lipid IVA biosynthesis